BiGGr 562_29093: genome-scale metabolic model of Escherichia coli (genome 562.29093)
A strain model in the BiGGr repository.

The model has 2733 reactions, 1941 metabolites and 1495 genes. Metabolites by compartment: cytosol 1132, periplasm 467, extracellular space 342.
The model file names no subsystems; reactions are grouped by the subsystem or pathway that their identifiers have in BiGG, VMH, KEGG or MetaCyc, so a group may be only a fragment of its pathway.

Subsystems (reactions, genes):
- Reactions with no subsystem: 580, 255
- Exchange and demand reactions: 337, 0
- Transport, Inner Membrane: 301, 270
- Transport, Outer Membrane Porin: 268, 8
- Alternate Carbon Metabolism: 208, 203
- Cofactor and Prosthetic Group Biosynthesis: 145, 133
- Transport: 132, 101
- Nucleotide Salvage Pathway: 128, 85
- Inorganic Ion Transport and Metabolism: 68, 65
- Cell Envelope Biosynthesis: 54, 38
- Oxidative Phosphorylation: 49, 94
- Glycerophospholipid metabolism: 39, 11
- Transport, Outer Membrane: 39, 21
- Arginine and proline metabolism: 38, 39
- Membrane Lipid Metabolism: 29, 9
- Purine and Pyrimidine Biosynthesis: 26, 21
- Tyrosine, Tryptophan, and Phenylalanine Metabolism: 24, 24
- Lipopolysaccharide Biosynthesis / Recycling: 22, 23
- Threonine and Lysine Metabolism: 19, 25
- Glycolysis / Gluconeogenesis: 18, 32
- Glycine and Serine Metabolism: 18, 20
- Valine, leucine, and isoleucine metabolism: 16, 16
- Nitrogen metabolism: 14, 11
- Methionine Metabolism: 14, 10
- Citric Acid Cycle: 12, 21
- Cysteine Metabolism: 12, 20
- Pentose phosphate pathway: 12, 13
- Nucleotide Metabolism: 9, 9
- Pyruvate metabolism: 9, 24
- Methylglyoxal Metabolism: 9, 11
- Alanine and Aspartate Metabolism: 8, 12
- Histidine metabolism: 8, 9
- Metabolite Repair: 8, 2
- Anaplerotic Reactions: 7, 10
- Folate Metabolism: 7, 8
- Cofactor and Prosthetic Group Metabolism: 5, 9
- Glyoxylate Metabolism: 5, 4
- Murein Recycling: 5, 5
- Glutamate metabolism: 4, 6
- Purine metabolism: 3, 2
- Amino Acid Metabolism: 2, 2
- Carbohydrates and related molecules: 2, 4
- Alternate Carbon: 2, 1
- Inorganic polyphosphates metabolism: 1, 3
- Vitamins & Cofactor Biosynthesis: 1, 1
- Nicotinate and nicotinamide metabolism: 1, 2
- Cell Wall/Membrane/Envelope Metabolism: 1, 1
- Folate biosynthesis: 1, 1
- Nucleotides and nucleic acids: 1, 0
- Carbohydrate Metabolism: 1, 1
- Pyrimidine metabolism: 1, 2
- Glycine, serine and threonine metabolism: 1, 1
- Alternate Carbon and Nitrogen source, Amines and Polyamines Metabolism: 1, 1
- Galactose metabolism: 1, 1
- Amino acids and related molecules: 1, 1
- ROS Detoxification: 1, 2
- Other Amino Acid Metabolism: 1, 1
- Biomass and maintenance functions: 1, 0
- Benzoate degradation: 1, 1
- Glutathione metabolism: 1, 1
- Vitamin B6 metabolism: 1, 1

Biomass reaction Biomass reaction: 0.000223 (6R)-10-formyltetrahydrofolate(2-) [cytosol] + 2.6e-05 di-mu-sulfido-diiron(2+) [cytosol] + 0.000223 3-(all-trans-octaprenyl)benzene-1,2-diol [cytosol] + 0.00026 tetra-mu3-sulfido-tetrairon(2+) [cytosol] + 0.513689 L-alanine [cytosol] + 0.000223 (S)-S-adenosyl-L-methionine [cytosol] + 0.295792 L-argininium(1+) [cytosol] + 0.241055 L-asparagine [cytosol] + 0.241055 L-aspartate(1-) [cytosol] + 75.5522 ATP(4-) [cytosol] + 2e-06 biotinate [cytosol] + 0.005205 calcium(2+) [cytosol] + 0.005205 chloride [cytosol] + 0.000576 coenzyme A(4-) [cytosol] + 2.5e-05 cobalt(2+) [cytosol] + 0.133508 CTP(4-) [cytosol] + 0.000709 copper(2+) [cytosol] + 0.09158 L-cysteine zwitterion [cytosol] + 0.026166 dATP(4-) [cytosol] + 0.027017 dCTP(4-) [cytosol] + 0.027017 dGTP(4-) [cytosol] + 0.026166 dTTP(4-) [cytosol] + 0.000223 Flavin adenine dinucleotide oxidized [cytosol] + 0.006715 iron(2+) [cytosol] + 0.007808 iron(3+) [cytosol] + 0.26316 L-glutamine [cytosol] + 0.26316 L-glutamate(1-) [cytosol] + 0.612638 glycine [cytosol] + 0.215096 GTP(4-) [cytosol] + 70.0288 water [cytosol] + 0.094738 L-histidine zwitterion [cytosol] + 0.290529 L-isoleucine zwitterion [cytosol] + 0.195193 potassium(1+) [cytosol] + 0.019456 (KDO)2-lipid IVA(6-) [extracellular space] + 0.450531 L-leucine zwitterion [cytosol] + 0.343161 L-lysinium(1+) [cytosol] + 0.153686 L-methionine [cytosol] + 0.008675 magnesium(2+) [cytosol] + 0.000223 (6R)-5,10-methylenetetrahydrofolate(2-) [cytosol] + 0.000691 manganese(2+) [cytosol] + 7e-06 molybdate [cytosol] + 0.013894 Two disacharide linked murein units, pentapeptide crosslinked tetrapeptide (A2pm->D-ala) (middle of chain) [periplasm] + 0.001831 NAD(1-) [cytosol] + 0.000447 NADP(3-) [cytosol] + 0.013013 ammonium [cytosol] + 0.000323 nickel(2+) [cytosol] + 0.063814 1,2-dihexadecanoyl-sn-glycero-3-phosphoethanolamine zwitterion [periplasm] + 0.075214 Phosphatidylethanolamine (dihexadec-9enoyl, n-C16:1) [periplasm] + 0.185265 L-phenylalanine zwitterion [cytosol] + 0.000223 ferroheme b(2-) [cytosol] + 0.221055 L-proline [cytosol] + 0.000223 pyridoxal 5'-phosphate(2-) [cytosol] + 0.000223 riboflavin [cytosol] + 0.215792 L-serine [cytosol] + 0.000223 siroheme(8-) [cytosol] + 0.004338 sulfate [cytosol] + 9.8e-05 succinyl-CoA(5-) [cytosol] + 0.000223 (6S)-5,6,7,8-tetrahydrofolate(2-) [cytosol] + 0.000223 thiamine(1+) diphosphate(3-) [cytosol] + 0.253687 L-threonine zwitterion [cytosol] + 0.056843 L-tryptophan zwitterion [cytosol] + 0.137896 L-tyrosine [cytosol] + 5.5e-05 ditrans,polycis-undecaprenyl diphosphate(3-) [cytosol] + 0.144104 UTP(4-) [cytosol] + 0.423162 L-valine zwitterion [cytosol] + 0.000341 zinc(2+) [cytosol] => 75.3772 ADP(3-) [cytosol] + 75.3772 hydron [cytosol] + 75.3732 hydrogenphosphate [cytosol] + 0.773903 diphosphate(3-) [cytosol]

Biomass reaction Biomass reaction: 0.000223 (6R)-10-formyltetrahydrofolate(2-) [cytosol] + 0.000223 2-demethylmenaquinol-8 [cytosol] + 2.5e-05 di-mu-sulfido-diiron(2+) [cytosol] + 0.000248 tetra-mu3-sulfido-tetrairon(2+) [cytosol] + 0.000223 5-Methyltetrahydrofolate [cytosol] + 0.000279 acetyl-CoA(4-) [cytosol] + 0.000223 cobamamide [cytosol] + 0.499149 L-alanine [cytosol] + 0.000223 (S)-S-adenosyl-L-methionine [cytosol] + 0.28742 L-argininium(1+) [cytosol] + 0.234232 L-asparagine [cytosol] + 0.234232 L-aspartate(1-) [cytosol] + 75.5522 ATP(4-) [cytosol] + 2e-06 biotinate [cytosol] + 0.004952 calcium(2+) [cytosol] + 0.000223 chorismate(2-) [cytosol] + 0.004952 chloride [cytosol] + 0.002944 Cardiolipin (tetrahexadecanoyl, n-C16:0) [periplasm] + 0.00229 Cardiolipin (tetrahexadec-9-enoyl, n-C16:1) [periplasm] + 0.00118 Cardiolipin (tetraoctadec-11-enoyl, n-C18:1) [periplasm] + 0.000168 coenzyme A(4-) [cytosol] + 2.4e-05 cobalt(2+) [cytosol] + 0.008151 Core oligosaccharide lipid A [extracellular space] + 0.129799 CTP(4-) [cytosol] + 0.000674 copper(2+) [cytosol] + 0.088988 L-cysteine zwitterion [cytosol] + 0.024805 dATP(4-) [cytosol] + 0.025612 dCTP(4-) [cytosol] + 0.025612 dGTP(4-) [cytosol] + 0.024805 dTTP(4-) [cytosol] + 0.000223 enterobactin [cytosol] + 0.000223 Flavin adenine dinucleotide oxidized [cytosol] + 0.006388 iron(2+) [cytosol] + 0.007428 iron(3+) [cytosol] + 0.255712 L-glutamine [cytosol] + 0.255712 L-glutamate(1-) [cytosol] + 0.595297 glycine [cytosol] + 0.154187 Glycogen [cytosol] + 0.000223 glutathionate(1-) [cytosol] + 0.209121 GTP(4-) [cytosol] + 70.0288 water [cytosol] + 0.000223 ferroheme o(2-) [cytosol] + 0.092056 L-histidine zwitterion [cytosol] + 0.282306 L-isoleucine zwitterion [cytosol] + 0.18569 potassium(1+) [cytosol] + 0.437778 L-leucine zwitterion [cytosol] + 3e-06 Lipoate (protein bound) [cytosol] + 0.333448 L-lysinium(1+) [cytosol] + 3.1e-05 malonyl-CoA(5-) [cytosol] + 0.149336 L-methionine [cytosol] + 0.008253 magnesium(2+) [cytosol] + 0.000223 (6R)-5,10-methylenetetrahydrofolate(2-) [cytosol] + 0.000658 manganese(2+) [cytosol] + 7e-06 molybdate [cytosol] + 7e-06 Molybdopterin cytosine dinucleotide [cytosol] + 7e-06 Molybdopterin guanine dinucleotide [cytosol] + 0.000223 menaquinol-8 [cytosol] + 0.001345 Two linked disacharide tripeptide murein units (uncrosslinked, middle of chain) [periplasm] + 0.000605 Two disacharide linked murein units, tripeptide crosslinked tetrapeptide (A2pm->D-ala) (middle of chain) [periplasm] + 0.005381 Two linked disacharide tetrapeptide murein units (uncrosslinked, middle of chain) [periplasm] + 0.005448 Two disacharide linked murein units, tetrapeptide corsslinked tetrapeptide (A2pm->D-ala) (middle of chain) [periplasm] + 0.000673 Three disacharide linked murein units (tetrapeptide crosslinked tetrapeptide (A2pm->D-ala) & tetrapeptide corsslinked tetrapeptide (A2pm->D-ala)) (middle of chain) [periplasm] + 0.001787 NAD(1-) [cytosol] + 4.5e-05 NADH(2-) [cytosol] + 0.000112 NADP(3-) [cytosol] + 0.000335 NADPH(4-) [cytosol] + 0.012379 ammonium [cytosol] + 0.000307 nickel(2+) [cytosol] + 0.044164 1,2-dihexadecanoyl-sn-glycero-3-phosphoethanolamine zwitterion [periplasm] + 0.03435 Phosphatidylethanolamine (dihexadec-9enoyl, n-C16:1) [periplasm] + 0.017704 Phosphatidylethanolamine (dioctadec-11-enoyl, n-C18:1) [periplasm] + 0.010599 Phosphatidylglycerol (dihexadecanoyl, n-C16:0) [periplasm] + 0.008244 Phosphatidylglycerol (dihexadec-9-enoyl, n-C16:1) [periplasm] + 0.004249 Phosphatidylglycerol (dioctadec-11-enoyl, n-C18:1) [periplasm] + 0.180021 L-phenylalanine zwitterion [cytosol] + 0.000223 ferroheme b(2-) [cytosol] + 0.214798 L-proline [cytosol] + 0.03327 1,4-butanediammonium [cytosol] + 0.000223 pyridoxal 5'-phosphate(2-) [cytosol] + 0.000223 ubiquinol-8 [cytosol] + 0.000223 riboflavin [cytosol] + 0.209684 L-serine [cytosol] + 0.000223 siroheme(8-) [cytosol] + 0.004126 sulfate [cytosol] + 0.006744 spermidine(3+) [cytosol] + 9.8e-05 succinyl-CoA(5-) [cytosol] + 0.000223 (6S)-5,6,7,8-tetrahydrofolate(2-) [cytosol] + 0.000223 thiamine(1+) diphosphate(3-) [cytosol] + 0.246506 L-threonine zwitterion [cytosol] + 0.055234 L-tryptophan zwitterion [cytosol] + 0.133993 L-tyrosine [cytosol] + 5.5e-05 ditrans,polycis-undecaprenyl diphosphate(3-) [cytosol] + 0.140101 UTP(4-) [cytosol] + 0.411184 L-valine zwitterion [cytosol] + 0.000324 zinc(2+) [cytosol] => 75.3772 ADP(3-) [cytosol] + 75.3772 hydron [cytosol] + 75.3732 hydrogenphosphate [cytosol] + 0.749831 diphosphate(3-) [cytosol]